Reactions with no subsystem in Lactobacillus delbrueckii subsp. lactis (part 2 of 2)
Subsystem of Lactobacillus delbrueckii subsp. lactis strain KCCM 34717 (Tjmoutinho/Lactobacillus), a genome-scale metabolic model of Lactobacillus delbrueckii subsp. lactis. It holds 268 reactions and 188 genes.

132. 8-methyl-3-oxo-decanoyl-ACP:NADP+ oxidoreductase (rxn05368_c), EC 1.1.1.0
   NADPH + H+ + 8-methyl-3-oxo-decanoyl-ACP => NADP + 8-methyl-3-hydroxy-decanoyl-ACP  (cytosol)

133. 8-methyl-3-hydroxy-decanoyl-ACP hydro-lyase (rxn05369_c), EC 4.2.1.0
   8-methyl-3-hydroxy-decanoyl-ACP => H2O + 8-methyl-trans-dec-2-enoyl-ACP  (cytosol)

134. 8-methyl-trans-dec-2-enoyl-ACP:NAD+ oxidoreductase (A-specific) (rxn05435_c), EC 1.3.1.0
   NADH + H+ + 8-methyl-trans-dec-2-enoyl-ACP => NAD + 8-methyl-decanoyl-ACP  (cytosol)
   Genes: 29397_._15_._peg_._921

135. 8-methyl-decanoyl-ACP:malonyl-[acyl-carrier-protein] C-acyltransferase (decarboxylating) (rxn05371_c), EC 2.3.1.0
   Malonyl-acyl-carrierprotein- + 8-methyl-decanoyl-ACP => CO2 + ACP + 10-methyl-3-oxo-dodecanoyl-ACP  (cytosol)
   Genes: 29397_._15_._peg_._927 and 29397_._15_._peg_._931

136. 10-methyl-3-oxo-dodecanoyl-ACP:NADP+ oxidoreductase (rxn05372_c), EC 1.1.1.0
   NADPH + H+ + 10-methyl-3-oxo-dodecanoyl-ACP => NADP + 10-methyl-3-hydroxy-dodecanoyl-ACP  (cytosol)

137. 10-methyl-3-hydroxy-dodecanoyl-ACP hydro-lyase (rxn05373_c), EC 4.2.1.0
   10-methyl-3-hydroxy-dodecanoyl-ACP => H2O + 10-methyl-trans-dodec-2-enoyl-ACP  (cytosol)

138. 10-methyl-trans-dodec-2-enoyl-ACP:NAD+ oxidoreductase (A-specific) (rxn05436_c), EC 1.3.1.0
   NADH + H+ + 10-methyl-trans-dodec-2-enoyl-ACP => NAD + 10-methyl-dodecanoyl-ACP  (cytosol)
   Genes: 29397_._15_._peg_._921

139. 10-methyl-dodecanoyl-ACP:malonyl-[acyl-carrier-protein] C-acyltransferase (decarboxylating) (rxn05375_c), EC 2.3.1.0
   Malonyl-acyl-carrierprotein- + 10-methyl-dodecanoyl-ACP => CO2 + ACP + 12-methyl-3-oxo-tetra-decanoyl-ACP  (cytosol)
   Genes: 29397_._15_._peg_._927 and 29397_._15_._peg_._931

140. 12-methyl-3-oxo-tetra-decanoyl-ACP:NADP+ oxidoreductase (rxn05376_c), EC 1.1.1.0
   NADPH + H+ + 12-methyl-3-oxo-tetra-decanoyl-ACP => NADP + 12-methyl-3-hydroxy-tetra-decanoyl-ACP  (cytosol)

141. 12-methyl-3-hydroxy-tetra-decanoyl-ACP hydro-lyase (rxn05377_c), EC 4.2.1.0
   12-methyl-3-hydroxy-tetra-decanoyl-ACP => H2O + 12-methyl-trans-tetra-dec-2-enoyl-ACP  (cytosol)

142. 12-methyl-trans-tetra-dec-2-enoyl-ACP:NAD+ oxidoreductase (A-specific) (rxn05437_c), EC 1.3.1.0
   NADH + H+ + 12-methyl-trans-tetra-dec-2-enoyl-ACP => NAD + 12-methyl-tetra-decanoyl-ACP  (cytosol)
   Genes: 29397_._15_._peg_._921

143. 12-methyl-tetra-decanoyl-ACP:malonyl-[acyl-carrier-protein] C-acyltransferase (decarboxylating) (rxn05379_c), EC 2.3.1.0
   Malonyl-acyl-carrierprotein- + 12-methyl-tetra-decanoyl-ACP => CO2 + ACP + 14-methyl-3-oxo-hexa-decanoyl-ACP  (cytosol)
   Genes: 29397_._15_._peg_._927 and 29397_._15_._peg_._931

144. 14-methyl-3-oxo-hexa-decanoyl-ACP:NADP+ oxidoreductase (rxn05380_c), EC 1.1.1.0
   NADPH + H+ + 14-methyl-3-oxo-hexa-decanoyl-ACP => NADP + 14-methyl-3-hydroxy-hexa-decanoyl-ACP  (cytosol)

145. 14-methyl-3-hydroxy-hexa-decanoyl-ACP hydro-lyase (rxn05381_c), EC 4.2.1.0
   14-methyl-3-hydroxy-hexa-decanoyl-ACP => H2O + 14-methyl-trans-hexa-dec-2-enoyl-ACP  (cytosol)

146. 14-methyl-trans-hexa-dec-2-enoyl-ACP:NAD+ oxidoreductase (A-specific) (rxn05438_c), EC 1.3.1.0
   NADH + H+ + 14-methyl-trans-hexa-dec-2-enoyl-ACP => NAD + 14-methyl-hexa-decanoyl-ACP  (cytosol)
   Genes: 29397_._15_._peg_._921

147. DNA replication (rxn13783_c)
   => DNA replication  (cytosol)
   Genes: (29397_._15_._peg_._209 or 29397_._15_._peg_._979) and 29397_._15_._peg_._1053 and 29397_._15_._peg_._1382 and 29397_._15_._peg_._1845 and 29397_._15_._peg_._1847 and 29397_._15_._peg_._1848 and 29397_._15_._peg_._1851 and 29397_._15_._peg_._1852 and 29397_._15_._peg_._234 and 29397_._15_._peg_._240 and 29397_._15_._peg_._392 and 29397_._15_._peg_._460 and 29397_._15_._peg_._482 and 29397_._15_._peg_._596 and 29397_._15_._peg_._842 and 29397_._15_._peg_._843 and 29397_._15_._peg_._986 and 29397_._15_._peg_._987 and 29397_._15_._peg_._995

148. ATP:guanidinoethyyl-methyl-phosphate phosphotransferase (rxn03046_c), EC 2.7.3.7
   ATP + Guanidinoethyl methyl phosphate <=> ADP + H+ + N'-Phosphoguanidinoethyl methyl phosphate  (cytosol)
   Genes: 29397_._15_._peg_._1293

149. ATP:D-ribose-5-phosphate 1-phosphotransferase (rxn00771_c), EC 2.7.1.18
   ATP + H+ + ribose-5-phosphate <=> ADP + Ribose 1,5-bisphosphate  (cytosol)
   Genes: 29397_._15_._peg_._1128

150. isohexadecanoyl-phosphatidate cytidylyltransferase (rxn10225_c), EC 2.7.7.41
   CTP + 1,2-diisohexadecanoyl-sn-glycerol 3-phosphate <=> PPi + H+ + CDP-1,2-diisohexadecanoylglycerol  (cytosol)
   Genes: 29397_._15_._peg_._516

151. rxn03463 (rxn03463_c), EC 2.4.99.8
   CMP-N-acetylneuraminate + GT1a <=> CMP + H+ + GQ1  (cytosol)
   Genes: 29397_._15_._peg_._384

152. Lactose galactohydrolase (rxn00816_c), EC 3.2.1.108, 3.2.1.23
   H2O + LACT <=> D-Glucose + Galactose  (cytosol)
   Genes: 29397_._15_._peg_._678 or 29397_._15_._peg_._678

153. Maltodextrin glucosidase (maltopentaose) (rxn08934_c)
   H2O + Maltopentaose <=> D-Glucose + Maltotetraose  (cytosol)
   Genes: 29397_._15_._peg_._1653

154. Maltodextrin glucosidase (maltohexaose) (rxn08935_c)
   H2O + Maltohexaose <=> D-Glucose + Maltopentaose  (cytosol)
   Genes: 29397_._15_._peg_._1653

155. Maltodextrin glucosidase (maltotetraose) (rxn08933_c)
   H2O + Maltotetraose <=> D-Glucose + Amylotriose  (cytosol)
   Genes: 29397_._15_._peg_._1653

156. D-glucose aldose-ketose-isomerase (rxn00223_c), EC 5.3.1.5
   D-Glucose <=> D-Fructose  (cytosol)
   Genes: 29397_._15_._peg_._1133

157. ATP:D-fructose 6-phosphotransferase (rxn00547_c), EC 2.7.1.1, 2.7.1.4
   ATP + D-Fructose <=> ADP + H+ + D-fructose-6-phosphate  (cytosol)
   Genes: 29397_._15_._peg_._1795

158. ITP:D-fructose-6-phosphate 1-phosphotransferase (rxn00557_c), EC 2.7.1.11
   ITP + D-fructose-6-phosphate <=> H+ + IDP + D-fructose-1,6-bisphosphate  (cytosol)
   Genes: 29397_._15_._peg_._1700 or 29397_._15_._peg_._1701

159. UTP:D-fructose-6-phosphate 1-phosphotransferase (rxn00556_c), EC 2.7.1.11
   UTP + D-fructose-6-phosphate <=> UDP + H+ + D-fructose-1,6-bisphosphate  (cytosol)
   Genes: 29397_._15_._peg_._1700 or 29397_._15_._peg_._1701

160. ADP:D-fructose-6-phosphate 1-phosphotransferase (rxn04043_c), EC 2.7.1.146
   ADP + D-fructose-6-phosphate <=> AMP + 2 H+ + D-fructose-1,6-bisphosphate  (cytosol)
   Genes: 29397_._15_._peg_._1286

161. CTP:D-fructose-6-phosphate 1-phosphotransferase (rxn00554_c), EC 2.7.1.11
   CTP + D-fructose-6-phosphate <=> H+ + CDP + D-fructose-1,6-bisphosphate  (cytosol)
   Genes: 29397_._15_._peg_._1700 or 29397_._15_._peg_._1701

162. D-Mannitol-1-phosphate:NAD+ 5-oxidoreductase (rxn00546_c), EC 1.1.1.17
   NAD + D-mannitol-1-phosphate <=> NADH + H+ + D-fructose-6-phosphate  (cytosol)
   Genes: 29397_._15_._peg_._1315 or 29397_._15_._peg_._1315

163. D-mannose-6-phosphate aldose-ketose-isomerase (rxn00559_c), EC 5.3.1.8
   D-mannose-6-phosphate <=> D-fructose-6-phosphate  (cytosol)
   Genes: 29397_._15_._peg_._1796

164. D-glucose-6-phosphate aldose-ketose-isomerase (rxn00558_c), EC 5.3.1.9
   D-glucose-6-phosphate <=> D-fructose-6-phosphate  (cytosol)
   Genes: 29397_._15_._peg_._1133

165. beta-D-fructose-2,6-bisphosphate 2-phosphohydrolase (rxn00550_c), EC 3.1.3.46
   H2O + D-Fructose 2,6-bisphosphate <=> Phosphate + 2 H+ + D-fructose-6-phosphate  (cytosol)
   Genes: 29397_._15_._peg_._492

166. Maltodextrin glucosidase (maltoheptaose) (rxn08936_c)
   H2O + Maltoheptaose <=> D-Glucose + Maltohexaose  (cytosol)
   Genes: 29397_._15_._peg_._1653

167. Gal-beta1->3GalNAc-beta1->4Gal-beta1->4Glc-beta1->1'Cer galactohydrolase (rxn03462_c), EC 3.2.1.23
   H2O + GA1 <=> Galactose + GA2  (cytosol)
   Genes: 29397_._15_._peg_._678

168. ATP:nucleoside-phosphate phosphotransferase (rxn05814_c), EC 2.7.4.4
   ATP + Nucleoside phosphate <=> ADP + NDP  (cytosol)
   Genes: 29397_._15_._peg_._390

169. L-Serine hydro-lyase (adding homocysteine) (rxn00953_c), EC 4.2.1.22
   L-Serine + Homocysteine <=> H2O + Cystathionine  (cytosol)
   Genes: 29397_._15_._peg_._531 or 29397_._15_._peg_._531

170. CDP-diacylglycerol synthetase (n-C14:1) (rxn08308_c), EC 2.7.7.41
   CTP + 1,2-ditetradec-7-enoyl-sn-glycerol 3-phosphate <=> PPi + H+ + CDP-1,2-ditetradec-7-enoylglycerol  (cytosol)
   Genes: 29397_._15_._peg_._516

171. O3-acetyl-L-serine:thiosulfate 2-amino-2-carboxyethyltransferase (reducing, L-cysteine-forming) (rxn05733_c), EC 2.5.1.47, 2.5.1.49
   H2S2O3 + O-Acetyl-L-serine + trdrd => Acetate + H+ + Sulfite + L-Cysteine + trdox  (cytosol)
   Genes: 29397_._15_._peg_._343

172. rxn03185 (rxn03185_c), EC 2.4.99.8
   CMP-N-acetylneuraminate + GD1a <=> CMP + H+ + GT1b  (cytosol)
   Genes: 29397_._15_._peg_._384

173. rxn02687 (rxn02687_c), EC 1.1.1.379, 1.2.1.-
   NAD + (R)-Mandelate <=> NADH + H+ + Benzoylformate  (cytosol)
   Genes: 29397_._15_._peg_._508

174. ATP:sedoheptulose 1-phosphotransferase (rxn02703_c), EC 2.7.1.3
   ATP + Volemulose <=> ADP + Sedoheptulose 1-phosphate  (cytosol)
   Genes: 29397_._15_._peg_._2223

175. reduced-riboflavin:NAD+ oxidoreductase (rxn08521_c), EC 1.5.1.30, 1.5.1.41
   NADH + 2 H+ + Riboflavin <=> NAD + Reduced riboflavin  (cytosol)
   Genes: 29397_._15_._peg_._381

176. NAD kinase (dTTP) (rxn10060_c), EC 2.7.1.23
   NAD + TTP <=> NADP + H+ + dTDP  (cytosol)
   Genes: 29397_._15_._peg_._1233

177. methionyl aminopeptidase (rxn12638_c)
   H2O + gly-pro-L => Glycine + L-Proline  (cytosol)
   Genes: 29397_._15_._peg_._1259 or 29397_._15_._peg_._377

178. isotetradecanoyl-phosphatidate cytidylyltransferase (rxn10222_c), EC 2.7.7.41
   CTP + 1,2-diisotetradecanoyl-sn-glycerol 3-phosphate <=> PPi + H+ + CDP-1,2-diisotetradecanoylglycerol  (cytosol)
   Genes: 29397_._15_._peg_._516

179. lactate oxidation (rxn08792_c), EC 1.1.2.3
   L-Lactate + Ubiquinone-8 => Pyruvate + Ubiquinol-8  (cytosol)
   Genes: 29397_._15_._peg_._1729 or 29397_._15_._peg_._1750

180. Biuret amidohydrolase (rxn03848_c), EC 3.5.1.84
   H2O + H+ + Biuret <=> CO2 + NH3 + Urea  (cytosol)
   Genes: 29397_._15_._peg_._1064 or 29397_._15_._peg_._1741

181. 14-methyl-trans-pentadec-2-enoyl-ACP:NAD+ oxidoreductase (A-specific) (rxn05450_c), EC 1.3.1.0
   NADH + H+ + 14-methyl-trans-pentadec-2-enoyl-ACP => NAD + 14-methyl-pentadecanoyl-ACP  (cytosol)
   Genes: 29397_._15_._peg_._921

182. Undecaprenyl-diphospho-N-acetylmuramoyl-(N-acetylglucosamine)- (rxn03406_c), EC 6.3.1.2
   ATP + NH3 + Undecaprenyl-diphospho-N-acetylmuramoyl-(N-acetylglucosamine)-L-alanyl-D-glutamyl-L-lysyl-D-alanyl-D-alanine => ADP + Phosphate + H+ + Undecaprenyl-diphospho-N-acetylmuramoyl-(N-acetylglucosamine)-L-alanyl-D-glutaminyl-L-lysyl-D-alanyl-D-alanine  (cytosol)
   Genes: 29397_._15_._peg_._424

183. 10-methyl-trans-undec-2-enoyl-ACP:NAD+ oxidoreductase (A-specific) (rxn05448_c), EC 1.3.1.0
   NADH + H+ + 10-methyl-trans-undec-2-enoyl-ACP => NAD + 10-methyl-undecanoyl-ACP  (cytosol)
   Genes: 29397_._15_._peg_._921

184. 10-methyl-undecanoyl-ACP:malonyl-[acyl-carrier-protein] C-acyltransferase (decarboxylating) (rxn05425_c), EC 2.3.1.0
   Malonyl-acyl-carrierprotein- + 10-methyl-undecanoyl-ACP => CO2 + ACP + 12-methyl-3-oxo-tridecanoyl-ACP  (cytosol)
   Genes: 29397_._15_._peg_._927 and 29397_._15_._peg_._931

185. 6-methyl-trans-hept-2-enoyl-ACP:NAD+ oxidoreductase (A-specific) (rxn05446_c), EC 1.3.1.0
   NADH + H+ + 6-methyl-trans-hept-2-enoyl-ACP => NAD + 6-methyl-heptanoyl-ACP  (cytosol)
   Genes: 29397_._15_._peg_._921

186. 6-methyl-heptanoyl-ACP:malonyl-[acyl-carrier-protein] C-acyltransferase (decarboxylating) (rxn05417_c), EC 2.3.1.0
   Malonyl-acyl-carrierprotein- + 6-methyl-heptanoyl-ACP => CO2 + ACP + 8-methyl-3-oxo-nonanoyl-ACP  (cytosol)
   Genes: 29397_._15_._peg_._927 and 29397_._15_._peg_._931

187. guanylate kinase (GMP:dATP) (rxn09562_c)
   H+ + dATP + GMP <=> GDP + dADP  (cytosol)
   Genes: 29397_._15_._peg_._390

188. rxn03282 (rxn03282_c), EC 1.1.1.1
   NAD + 5beta-Cholestane-3alpha,7alpha,26-triol <=> NADH + H+ + 3alpha,7alpha-Dihydroxy-5beta-cholestan-26-al  (cytosol)
   Genes: 29397_._15_._peg_._160 or 29397_._15_._peg_._916

189. Isomaltose 6-alpha-D-glucanohydrolase (rxn01259_c), EC 3.2.1.10
   H2O + Brachiose => 2 D-Glucose  (cytosol)
   Genes: 29397_._15_._peg_._1653

190. RNA transcription (rxn13784_c)
   => RNA transcription  (cytosol)
   Genes: (29397_._15_._peg_._624 or 29397_._15_._peg_._625 or 29397_._15_._peg_._626) and 29397_._15_._peg_._1419 and 29397_._15_._peg_._1453 and 29397_._15_._peg_._1454 and 29397_._15_._peg_._1854 and 29397_._15_._peg_._1905 and 29397_._15_._peg_._1906 and 29397_._15_._peg_._481 and 29397_._15_._peg_._521

191. CDP-diacylglycerol synthetase (n-C12:0) (rxn08306_c), EC 2.7.7.41
   CTP + 1,2-didodecanoyl-sn-glycerol 3-phosphate <=> PPi + H+ + CDP-1,2-didodecanoylglycerol  (cytosol)
   Genes: 29397_._15_._peg_._516

192. alpha-D-Hexose 1-phosphate 1,6-phosphomutase (rxn02379_c), EC 5.4.2.2
   alpha-D-Hexose 1-phosphate <=> alpha-D-Hexose 6-phosphate  (cytosol)
   Genes: 29397_._15_._peg_._1649

193. aminopeptidase (rxn12643_c), EC 3.4.13.18
   H2O + Ala-Leu => L-Alanine + L-Leucine  (cytosol)
   Genes: 29397_._15_._peg_._1259 or 29397_._15_._peg_._377

194. isotetradecanoyl-lipoteichoic acid synthesis (n=24), linked, unsubstituted (rxn10294_c), EC 2.7.8.12
   24 CDPglycerol + Diglucosyl-1,2 diisotetradecanoylglycerol <=> 24 CMP + 24 H+ + Isotetradecanoyllipoteichoic acid (n=24), linked, unsubstituted  (cytosol)
   Genes: 29397_._15_._peg_._1394

195. isotetradecanoyl-lipoteichoic acid synthesis (n=24), unlinked, D-alanine substituted (rxn10321_c)
   24 ATP + 24 D-Alanine + Isotetradecanoyllipoteichoic acid (n=24), linked, unsubstituted => 24 PPi + 24 AMP + 48 H+ + Isotetradecanoyllipoteichoic acid (n=24), linked, D-alanine substituted  (cytosol)
   Genes: 29397_._15_._peg_._1963

196. isotetradecanoyl-lipoteichoic acid synthesis (n=24), linked, glucose substituted (rxn10303_c), EC 2.4.1.52
   24 UDP-glucose + Isotetradecanoyllipoteichoic acid (n=24), linked, unsubstituted <=> 24 UDP + Isotetradecanoyllipoteichoic acid (n=24), linked, glucose substituted  (cytosol)
   Genes: 29397_._15_._peg_._1391

197. Secondary_alcohol:NAD+ oxidoreductase (rxn05872_c), EC 1.1.1.1
   NAD + Secondary alcohol <=> NADH + H+ + Ketone  (cytosol)
   Genes: 29397_._15_._peg_._160 or 29397_._15_._peg_._916

198. Protein biosynthesis (rxn13782_c)
   => Protein biosynthesis  (cytosol)
   Genes: (29397_._15_._peg_._195 or 29397_._15_._peg_._431) and (29397_._15_._peg_._2257 or 29397_._15_._peg_._2287 or 29397_._15_._peg_._2288 or 29397_._15_._peg_._2289 or 29397_._15_._peg_._2290 or 29397_._15_._peg_._6) and (29397_._15_._peg_._680 or 29397_._15_._peg_._830) and 29397_._15_._peg_._1006 and 29397_._15_._peg_._1018 and 29397_._15_._peg_._1051 and 29397_._15_._peg_._1052 and 29397_._15_._peg_._1079 and 29397_._15_._peg_._1101 and 29397_._15_._peg_._1106 and 29397_._15_._peg_._1377 and 29397_._15_._peg_._1378 and 29397_._15_._peg_._1379 and 29397_._15_._peg_._1412 and 29397_._15_._peg_._1413 and 29397_._15_._peg_._1418 and 29397_._15_._peg_._1420 and 29397_._15_._peg_._1421 and 29397_._15_._peg_._1422 and 29397_._15_._peg_._1426 and 29397_._15_._peg_._1427 and 29397_._15_._peg_._1428 and 29397_._15_._peg_._1429 and 29397_._15_._peg_._1430 and 29397_._15_._peg_._1431 and 29397_._15_._peg_._1432 and 29397_._15_._peg_._1433 and 29397_._15_._peg_._1434 and 29397_._15_._peg_._1435 and 29397_._15_._peg_._1436 and 29397_._15_._peg_._1437 and 29397_._15_._peg_._1438 and 29397_._15_._peg_._1439 and 29397_._15_._peg_._1440 and 29397_._15_._peg_._1441 and 29397_._15_._peg_._1442 and 29397_._15_._peg_._1443 and 29397_._15_._peg_._1444 and 29397_._15_._peg_._1445 and 29397_._15_._peg_._1446 and 29397_._15_._peg_._1448 and 29397_._15_._peg_._1449 and 29397_._15_._peg_._1464 and 29397_._15_._peg_._1470 and 29397_._15_._peg_._1481 and 29397_._15_._peg_._1496 and 29397_._15_._peg_._1501 and 29397_._15_._peg_._1586 and 29397_._15_._peg_._180 and 29397_._15_._peg_._1842 and 29397_._15_._peg_._1844 and 29397_._15_._peg_._1846 and 29397_._15_._peg_._1853 and 29397_._15_._peg_._188 and 29397_._15_._peg_._199 and 29397_._15_._peg_._204 and 29397_._15_._peg_._262 and 29397_._15_._peg_._288 and 29397_._15_._peg_._375 and 29397_._15_._peg_._376 and 29397_._15_._peg_._393 and 29397_._15_._peg_._404 and 29397_._15_._peg_._437 and 29397_._15_._peg_._438 and 29397_._15_._peg_._451 and 29397_._15_._peg_._452 and 29397_._15_._peg_._459 and 29397_._15_._peg_._487 and 29397_._15_._peg_._491 and 29397_._15_._peg_._511 and 29397_._15_._peg_._615 and 29397_._15_._peg_._621 and 29397_._15_._peg_._622 and 29397_._15_._peg_._936 and 29397_._15_._peg_._937

199. CDP-diacylglycerol synthetase (n-C16:1) (rxn08310_c), EC 2.7.7.41
   CTP + 1,2-dihexadec-9-enoyl-sn-glycerol 3-phosphate <=> PPi + H+ + CDP-1,2-dihexadec-9-enoylglycerol  (cytosol)
   Genes: 29397_._15_._peg_._516

200. anteisopentadecanoyl-phosphatidate cytidylyltransferase (rxn10224_c), EC 2.7.7.41
   CTP + 1,2-dianteisopentadecanoyl-sn-glycerol 3-phosphate <=> PPi + H+ + CDP-1,2-dianteisopentadecanoylglycerol  (cytosol)
   Genes: 29397_._15_._peg_._516

201. Maltodextrin glucosidase (dextrin) (rxn09989_c)
   5 H2O + Dextrin => 6 D-Glucose  (cytosol)
   Genes: 29397_._15_._peg_._1653

202. UDPglucosamine 4-epimerase (rxn02737_c), EC 5.1.3.16
   UDP-glucosamine <=> UDP-galactosamine  (cytosol)
   Genes: 29397_._15_._peg_._70

203. Arbutin 6-phosphate glucohydrolase (rxn08025_c), EC 3.2.1.86
   H2O + Arbutin-6P <=> D-glucose-6-phosphate + Quinol  (cytosol)
   Genes: 29397_._15_._peg_._1537

204. 6-phospho-beta-glucosidase (rxn09992_c)
   H2O + Salicin-6P => D-glucose-6-phosphate + Saligenin  (cytosol)
   Genes: 29397_._15_._peg_._1537

205. ATP:erythritol 4-phosphotransferase (rxn01754_c), EC 2.7.1.27
   ATP + Phycite <=> ADP + D-Erythritol 4-phosphate  (cytosol)
   Genes: 29397_._15_._peg_._2011

206. 3-Oxooctodecanoyl-ACP:malonyl-[acyl-carrier-protein] C-acyltransferase (decarboxylating) (rxn05460_c), EC 2.3.1.0
   hexadecanoyl-acp + Malonyl-acyl-carrierprotein- => CO2 + ACP + 3-Oxooctodecanoyl-ACP  (cytosol)
   Genes: 29397_._15_._peg_._927 and 29397_._15_._peg_._931

207. rxn04132 (rxn04132_c)
   H2O + 5-Hydroxyisourate => CO2 + H+ + (R)-Allantoin  (cytosol)

208. anteisopentadecanoyl-lipoteichoic acid synthesis (n=24), linked, unsubstituted (rxn10296_c), EC 2.7.8.12
   24 CDPglycerol + Diglucosyl-1,2 dianteisopentadecanoylglycerol <=> 24 CMP + 24 H+ + Anteisopentadecanoyllipoteichoic acid (n=24), linked, unsubstituted  (cytosol)
   Genes: 29397_._15_._peg_._1394

209. anteisopentadecanoyl-lipoteichoic acid synthesis (n=24), linked, glucose substituted (rxn10305_c), EC 2.4.1.52
   24 UDP-glucose + Anteisopentadecanoyllipoteichoic acid (n=24), linked, unsubstituted <=> 24 UDP + Anteisopentadecanoyllipoteichoic acid (n=24), linked, glucose substituted  (cytosol)
   Genes: 29397_._15_._peg_._1391

210. anteisopentadecanoyl-lipoteichoic acid synthesis (n=24), unlinked, D-alanine substituted (rxn10323_c)
   24 ATP + 24 D-Alanine + Anteisopentadecanoyllipoteichoic acid (n=24), linked, unsubstituted => 24 PPi + 24 AMP + 47 H+ + Anteisopentadecanoyllipoteichoic acid (n=24), linked, D-alanine substituted  (cytosol)
   Genes: 29397_._15_._peg_._1963

211. ATP:protein-L-histidine N(pi)-phosphotransferase (rxn06197_c), EC 2.7.13.1
   ATP + Protein histidine <=> ADP + H+ + Protein N-pros-phosphohistidine  (cytosol)
   Genes: 29397_._15_._peg_._1140

212. L-Serine hydro-lyase (adding homocysteine) (rxn03380_c), EC 4.2.1.22
   L-Serine + Selenohomocysteine <=> H2O + Selenocystathionine  (cytosol)
   Genes: 29397_._15_._peg_._531

213. CDP-diacylglycerol synthetase (n-C18:1) (rxn08312_c), EC 2.7.7.41
   CTP + 1,2-dioctadec-11-enoyl-sn-glycerol 3-phosphate <=> PPi + H+ + CDP-1,2-dioctadec-11-enoylglycerol  (cytosol)
   Genes: 29397_._15_._peg_._516

214. rxn06750 (rxn06750_c), EC 2.4.99.8
   CMP-N-acetylneuraminate + GM2 <=> CMP + H+ + GD2  (cytosol)
   Genes: 29397_._15_._peg_._384

215. CDP-diacylglycerol synthetase (n-C16:0) (rxn08309_c), EC 2.7.7.41
   CTP + 1,2-dihexadecanoyl-sn-glycerol 3-phosphate <=> PPi + H+ + CDP-1,2-dihexadecanoylglycerol  (cytosol)
   Genes: 29397_._15_._peg_._516

216. 4-methyl-trans-pent-2-enoyl-ACP:NAD+ oxidoreductase (A-specific) (rxn05445_c), EC 1.3.1.0
   NADH + H+ + 4-methyl-trans-pent-2-enoyl-ACP => NAD + 4-methyl-pentanoyl-ACP  (cytosol)
   Genes: 29397_._15_._peg_._921

217. 4-methyl-pentanoyl-ACP:malonyl-[acyl-carrier-protein] C-acyltransferase (decarboxylating) (rxn05413_c), EC 2.3.1.0
   Malonyl-acyl-carrierprotein- + 4-methyl-pentanoyl-ACP => CO2 + ACP + 6-methyl-3-oxo-heptanoyl-ACP  (cytosol)
   Genes: 29397_._15_._peg_._927 and 29397_._15_._peg_._931

218. 12-methyl-trans-tridec-2-enoyl-ACP:NAD+ oxidoreductase (A-specific) (rxn05449_c), EC 1.3.1.0
   NADH + H+ + 12-methyl-trans-tridec-2-enoyl-ACP => NAD + 12-methyl-tridecanoyl-ACP  (cytosol)
   Genes: 29397_._15_._peg_._921

219. 12-methyl-tridecanoyl-ACP:malonyl-[acyl-carrier-protein] C-acyltransferase (decarboxylating) (rxn05429_c), EC 2.3.1.0
   Malonyl-acyl-carrierprotein- + 12-methyl-tridecanoyl-ACP => CO2 + ACP + 14-methyl-3-oxo-pentadecanoyl-ACP  (cytosol)
   Genes: 29397_._15_._peg_._927 and 29397_._15_._peg_._931

220. [Protein]-L-serine epimerase (rxn06870_c), EC 5.1.1.16
   Protein serine <=> [Protein]-D-serine  (cytosol)
   Genes: 29397_._15_._peg_._1306

221. ADP:D-ribose-5-phosphate adenylyltransferase (rxn00773_c), EC 2.7.7.35
   ADP + ribose-5-phosphate <=> Phosphate + ADPribose  (cytosol)
   Genes: 29397_._15_._peg_._2199

222. isopentadecanoyl-lipoteichoic acid synthesis (n=24), linked, unsubstituted (rxn10295_c), EC 2.7.8.12
   24 CDPglycerol + Diglucosyl-1,2 diisopentadecanoylglycerol <=> 24 CMP + 24 H+ + Isopentadecanoyllipoteichoic acid (n=24), linked, unsubstituted  (cytosol)
   Genes: 29397_._15_._peg_._1394

223. isopentadecanoyl-lipoteichoic acid synthesis (n=24), linked, glucose substituted (rxn10304_c), EC 2.4.1.52
   24 UDP-glucose + Isopentadecanoyllipoteichoic acid (n=24), linked, unsubstituted <=> 24 UDP + Isopentadecanoyllipoteichoic acid (n=24), linked, glucose substituted  (cytosol)
   Genes: 29397_._15_._peg_._1391

224. isopentadecanoyl-lipoteichoic acid synthesis (n=24), unlinked, D-alanine substituted (rxn10322_c)
   24 ATP + 24 D-Alanine + Isopentadecanoyllipoteichoic acid (n=24), linked, unsubstituted => 24 PPi + 24 AMP + 48 H+ + Isopentadecanoyllipoteichoic acid (n=24), linked, D-alanine substituted  (cytosol)
   Genes: 29397_._15_._peg_._1963

225. CMP-N-acetylneuraminate:alpha-N-acetylneuraminyl-2,3-beta-D-galactoside alpha-2,8-N-acetylneuraminyltransferase (rxn06728_c), EC 2.4.99.8
   CMP-N-acetylneuraminate + alpha-N-Acetylneuraminyl-2,3-beta-D-galactosyl-R <=> CMP + H+ + alpha-N-Acetylneuraminyl-2,8-alpha-N-acetylneuraminyl-2,3-beta-D- galactosyl-R  (cytosol)
   Genes: 29397_._15_._peg_._384

226. Lysolecithin 2,3-acylmutase (rxn02391_c), EC 5.4.1.1
   3-Lysolecithin <=> 2-Lysolecithin  (cytosol)
   Genes: 29397_._15_._peg_._1167

227. isopentadecanoyl-phosphatidate cytidylyltransferase (rxn10223_c), EC 2.7.7.41
   CTP + 1,2-diisopentadecanoyl-sn-glycerol 3-phosphate <=> PPi + H+ + CDP-1,2-diisopentadecanoylglycerol  (cytosol)
   Genes: 29397_._15_._peg_._516

228. Dihydrolipoamide:NAD+ oxidoreductase (rxn01241_c), EC 1.8.1.4
   NAD + Dihydrolipoamide <=> NADH + H+ + Lipoamide  (cytosol)
   Genes: 29397_._15_._peg_._1067

229. 6-phospho-beta-D-glucosyl-(1->4)-D-glucose 6-phosphoglucohydrolase (rxn00608_c), EC 3.2.1.86
   H2O + cellobiose 6-phoshate => D-Glucose + D-glucose-6-phosphate  (cytosol)
   Genes: 29397_._15_._peg_._1537 or 29397_._15_._peg_._1537

230. 8-methyl-trans-non-2-enoyl-ACP:NAD+ oxidoreductase (A-specific) (rxn05447_c), EC 1.3.1.0
   NADH + H+ + 8-methyl-trans-non-2-enoyl-ACP => NAD + 8-methyl-nonanoyl-ACP  (cytosol)
   Genes: 29397_._15_._peg_._921

231. 8-methyl-nonanoyl-ACP:malonyl-[acyl-carrier-protein] C-acyltransferase (decarboxylating) (rxn05421_c), EC 2.3.1.0
   Malonyl-acyl-carrierprotein- + 8-methyl-nonanoyl-ACP => CO2 + ACP + 10-methyl-3-oxo-undecanoyl-ACP  (cytosol)
   Genes: 29397_._15_._peg_._927 and 29397_._15_._peg_._931

232. myristoyl-lipoteichoic acid synthesis (n=24), linked, unsubstituted (rxn10290_c), EC 2.7.8.12
   24 CDPglycerol + Diglucosyl-1,2 dimyristoylglycerol <=> 24 CMP + 24 H+ + Myristoyllipoteichoic acid (n=24), linked, unsubstituted  (cytosol)
   Genes: 29397_._15_._peg_._1394

233. myristoyl-lipoteichoic acid synthesis (n=24), unlinked, D-alanine substituted (rxn10317_c)
   24 ATP + 24 D-Alanine + Myristoyllipoteichoic acid (n=24), linked, unsubstituted => 24 PPi + 24 AMP + 50 H+ + Myristoyllipoteichoic acid (n=24), linked, D-alanine substituted  (cytosol)
   Genes: 29397_._15_._peg_._1963

234. myristoyl-lipoteichoic acid synthesis (n=24), linked, glucose substituted (rxn10299_c), EC 2.4.1.52
   24 UDP-glucose + Myristoyllipoteichoic acid (n=24), linked, unsubstituted <=> 24 UDP + Myristoyllipoteichoic acid (n=24), linked, glucose substituted  (cytosol)
   Genes: 29397_._15_._peg_._1391

235. Undecaprenyl-diphospho-N-acetylmuramoyl-(N-acetylglucosamine)- (rxn03409_c), EC 6.3.1.2
   ATP + NH3 + Undecaprenyl-diphospho-N-acetylmuramoyl--N-acetylglucosamine-L-ala-D-glu-meso-2-6-diaminopimeloyl-D-ala-D-ala => ADP + Phosphate + H+ + Undecaprenyl-diphospho-N-acetylmuramoyl-(N-acetylglucosamine)-L-alanyl-D-glutaminyl-meso-2,6-diaminopimeloyl-D-alanyl-D-alanine  (cytosol)
   Genes: 29397_._15_._peg_._424

236. 1,4-alpha-glucan-branching enzyme (rxn05740_c)
   Phosphate + Glycogen <=> Glucose-1-phosphate + glycogen(n-1)  (cytosol)
   Genes: 29397_._15_._peg_._86

237. CDP-glycerol:poly(glycerophosphate) glycerophosphotransferase (rxn10192_c), EC 2.7.8.12
   45 CDPglycerol + N-Acetyl-beta-D-mannosaminyl-1,4-N-acetyl-D- glucosaminyldiphosphoundecaprenol <=> 45 CMP + 45 H+ + Prenol-45n teichoic acid  (cytosol)
   Genes: 29397_._15_._peg_._1394 and 29397_._15_._peg_._1394

238. Poly(glycerol-phosphate) alpha-glucosyltransferase (rxn10193_c), EC 2.4.1.52
   45 UDP-glucose + Prenol-45n teichoic acid <=> 45 UDP + Prenol-45n teichoic acid-glucose substituted  (cytosol)
   Genes: 29397_._15_._peg_._1391

239. D-alanine-poly(phosphoribitol) ligase (rxn10191_c), EC 6.1.1.13
   45 ATP + 45 D-Alanine + Prenol-45n teichoic acid => 45 PPi + 45 AMP + 90 H+ + Prenol-45n teichoic acid-alanine substituted  (cytosol)
   Genes: 29397_._15_._peg_._1960 and 29397_._15_._peg_._1961 and 29397_._15_._peg_._1963

240. adenylate kinase (Inorganic triphosphate) (rxn10052_c)
   AMP + Triphosphate <=> ADP + PPi  (cytosol)
   Genes: 29397_._15_._peg_._1424

241. rxn04133 (rxn04133_c)
   H2O + 5-Hydroxyisourate => CO2 + H+ + Allantoin  (cytosol)

242. palmitoyl-lipoteichoic acid synthesis (n=24), linked, unsubstituted (rxn10289_c), EC 2.7.8.12
   24 CDPglycerol + Diglucosyl-1,2 dipalmitoylglycerol <=> 24 CMP + 24 H+ + Palmitoyllipoteichoic acid (n=24), linked, unsubstituted  (cytosol)
   Genes: 29397_._15_._peg_._1394

243. palmitoyl-lipoteichoic acid synthesis (n=24), linked, glucose substituted (rxn10298_c), EC 2.4.1.52
   24 UDP-glucose + Palmitoyllipoteichoic acid (n=24), linked, unsubstituted <=> 24 UDP + Palmitoyllipoteichoic acid (n=24), linked, glucose substituted  (cytosol)
   Genes: 29397_._15_._peg_._1391

244. palmitoyl-lipoteichoic acid synthesis (n=24), unlinked, D-alanine substituted (rxn10316_c)
   24 ATP + 24 D-Alanine + Palmitoyllipoteichoic acid (n=24), linked, unsubstituted => 24 PPi + 24 AMP + 48 H+ + Palmitoyllipoteichoic acid (n=24), linked, D-alanine substituted  (cytosol)
   Genes: 29397_._15_._peg_._1963

245. hydrogen peroxide reductase (thioredoxin) (rxn09296_c), EC 1.11.1.-
   H2O2 + trdrd => 2 H2O + trdox  (cytosol)
   Genes: Thioredoxin

246. trans-Octodec-2-enoyl-ACP:NAD+ oxidoreductase (A-specific) (rxn05464_c), EC 1.3.1.0
   NADH + H+ + trans-Octodec-2-enoyl-ACP => NAD + Octodecanoyl-ACP  (cytosol)
   Genes: 29397_._15_._peg_._921

247. rxn06759 (rxn06759_c), EC 2.4.99.8
   CMP-N-acetylneuraminate + GM1 <=> CMP + H+ + GD1b  (cytosol)
   Genes: 29397_._15_._peg_._384

248. CDP-diacylglycerol synthetase (n-C14:0) (rxn08307_c), EC 2.7.7.41
   CTP + 1,2-ditetradecanoyl-sn-glycerol 3-phosphate <=> PPi + H+ + CDP-1,2-ditetradecanoylglycerol  (cytosol)
   Genes: 29397_._15_._peg_._516

249. 2-dehydropantoate formaldehyde-lyase (3-methyl-2-oxobutanoate-forming) (rxn00905_c), EC 2.1.2.11, 4.1.2.12
   2-Dehydropantoate <=> Formaldehyde + 3-Methyl-2-oxobutanoate  (cytosol)
   Genes: 29397_._15_._peg_._369

250. formaldehyde:NAD+ oxidoreductase (mycothiol-formylating) (rxn03618_c), EC 1.2.1.-, 1.2.1.66
   NAD + Formaldehyde + Mycothiol <=> NADH + H+ + S-Formylmycothiol  (cytosol)
   Genes: 29397_._15_._peg_._508

251. Lysophospholipase L1 (2-acylglycerophosphoglycerol, n-C18:0) (periplasm) (rxn08815_c), EC 3.1.1.5
   H+ + ocdca + Glycerophosphoglycerol => H2O + 1-Acyl-sn-glycero-3-phosphoglycerol octadecanoyl  (cytosol)

252. Phospholipase A2 (phosphatidylglycerol, n-C18:0) (periplasm) (rxn09163_c), EC 3.1.1.4
   H+ + ocdca + 1-Acyl-sn-glycero-3-phosphoglycerol octadecanoyl => H2O + Phosphatidylglycerol dioctadecanoyl  (cytosol)

253. stearoyl-cardiolipin synthase (rxn10336_c)
   2 Phosphatidylglycerol dioctadecanoyl => Glycerol + Stearoylcardiolipin (B. subtilis)  (cytosol)

254. TECA4S (rxn10197_c)
   H2O + 30 UDP-glucose + 30 UDP-N-acetyl-D-galactosamine => 30 UDP + 30 H+ + 30 UMP + tcam  (cytosol)

255. trans-hexaprenyltranstransferase (rxn03891_c), EC 2.5.1.-, 2.5.1.30
   Isopentenyldiphosphate + all-trans-Hexaprenyl diphosphate => PPi + H+ + all-trans-Heptaprenyl diphosphate  (cytosol)

256. rxn12008 (rxn12008_c), EC 2.5.1.-
   Isopentenyldiphosphate + all-trans-Heptaprenyl diphosphate => PPi + H+ + Farnesylfarnesylgeraniol  (cytosol)

257. 2-octaprenyl-6-methoxyphenol hydroxylase (rxn12224_c)
   O2 + 2-Octaprenyl-6-methoxyphenol => H2O + 2-Octaprenyl-6-methoxy-1,4-benzoquinone  (cytosol)

258. Lysophospholipase L2 (2-acylglycerophosphoethanolamine, n-C18:0) (rxn08843_c), EC 3.1.1.5
   H+ + Glycerophosphoethanolamine + ocdca => H2O + 2-Acyl-sn-glycero-3-phosphoethanolamine (n-C18:0)  (cytosol)

259. Phospholipase A1 (phosphatidylethanolamine, n-C18:0) (periplasm) (rxn09135_c), EC 3.1.1.32
   H+ + ocdca + 2-Acyl-sn-glycero-3-phosphoethanolamine (n-C18:0) => H2O + phosphatidylethanolamine dioctadecanoyl  (cytosol)

260. 2-octaprenylphenol hydroxylase (rxn12225_c)
   O2 + 2 2-Octaprenylphenol => 2 2-Octaprenyl-6-hydroxyphenol  (cytosol)

261. Adenosine 3',5'-bisphosphate 3'-phosphohydrolase (rxn00137_c), EC 3.1.3.7
   H2O + Adenosine 3-5-bisphosphate => Phosphate + AMP  (cytosol)

262. biotin-carboxyl-carrier-protein:carbon-dioxide ligase (ADP-forming) (rxn06672_c), EC 6.3.4.14
   ATP + H2CO3 + Holo-[carboxylase] <=> ADP + Phosphate + H+ + Carboxybiotin-carboxyl-carrier protein  (cytosol)
   Genes: 29397_._15_._peg_._924 and 29397_._15_._peg_._926

263. Acetyl-CoA:carbon-dioxide ligase (ADP-forming) (rxn06673_c), EC 6.4.1.2
   Acetyl-CoA + Carboxybiotin-carboxyl-carrier protein => Malonyl-CoA + Holo-[carboxylase]  (cytosol)
   Genes: 29397_._15_._peg_._922 and 29397_._15_._peg_._923

264. S-Adenosyl-L-methionine:[myelin-basic-protein]-arginine Nw-methyltransferase (rxn06771_c), EC 2.1.1.126
   S-Adenosyl-L-methionine + [Myelin basic protein]-arginine <=> S-Adenosyl-homocysteine + H+ + [Myelin basic protein]-N(omega)-methylarginine  (cytosol)
   Genes: 29397_._15_._peg_._1021

265. S-adenosylmethione:2-demthylmenaquinone methyltransferase (menaquinone 7) (rxn13661_c)
   S-Adenosyl-homocysteine + H+ + Menaquinone 7 => S-Adenosyl-L-methionine + 2dmmq7  (cytosol)

266. S-adenosylmethione:2-demethylmenaquinone methyltransferase (rxn10094_c)
   S-Adenosyl-L-methionine + 2-Demethylmenaquinone 8 => S-Adenosyl-homocysteine + H+ + Menaquinone 8  (cytosol)

267. L-Lactate dehydrogenase (menaquinone) (rxn08793_c), EC 1.1.2.3
   L-Lactate + Menaquinone 8 => Pyruvate + Menaquinol 8  (cytosol)
   Genes: 29397_._15_._peg_._1729 or 29397_._15_._peg_._1750

268. 1,4-dihydroxy-2-naphthoate octaprenyltransferase (rxn05267_c)
   NADH + CO2 + PPi + H+ + 2dmmq7 => NAD + 1-4-Dihydroxy-2-naphthoate + all-trans-Heptaprenyl diphosphate  (cytosol)